Arginine and proline metabolism in Streptococcus salivarius (strain JIM8777)
Subsystem of Path2Models BMID000000142064, a genome-scale metabolic model of Streptococcus salivarius (strain JIM8777). It holds 22 reactions and 15 genes.
The model assigns no subsystems; reactions are grouped by the KEGG pathway of their KEGG reaction, so a group may be only a fragment of its pathway. Arrows are two-way because the pipeline did not curate directions.

1. Urea amidohydrolase, EC 3.5.1.5
   2 H(+) + urea + H2O <=> CO(2) + 2 NH4(+)  (intracellular)
   Genes: SALIVA_RS01390 or SALIVA_RS01395 or ureC
   KEGG R00131

2. L-Glutamate:NADP+ oxidoreductase (deaminating), EC 1.4.1.13, 1.4.1.2, 1.4.1.3, 1.4.1.4
   H2O + NADP(+) + L-glutamate <=> H(+) + NH4(+) + 2-oxoglutarate + NADPH  (intracellular)
   Genes: gdhA
   KEGG R00248

3. L-glutamate:NAD+ oxidoreductase (deaminating), EC 1.4.1.2, 1.4.1.3, 1.4.1.4
   H2O + NAD(+) + L-glutamate <=> H(+) + NADH(2-) + NH4(+) + 2-oxoglutarate  (intracellular)
   Genes: gdhA
   KEGG R00243

4. L-Proline:NAD+ 5-oxidoreductase, EC 1.5.1.2, 1.5.99.8
   H(+) + H(+) + NADH(2-) + (S)-1-pyrroline-5-carboxylate <=> L-proline + NAD(+)  (intracellular)
   Genes: proC
   KEGG R01248

5. trans-4-Hydroxy-L-proline:NAD+ 5-oxidoreductase, EC 1.5.1.12, 1.5.1.2
   H(+) + H(+) + NADH(2-) + 1-pyrroline-3-hydroxy-5-carboxylate <=> NAD(+) + trans-4-hydroxy-L-proline zwitterion  (intracellular)
   Genes: proC
   KEGG R03291

6. trans-4-Hydroxy-L-proline:NADP+ 5-oxidoreductase, EC 1.5.1.12, 1.5.1.2
   H(+) + H(+) + NADPH + 1-pyrroline-3-hydroxy-5-carboxylate <=> NADP(+) + trans-4-hydroxy-L-proline zwitterion  (intracellular)
   Genes: proC
   KEGG R03293

7. trans-4-Hydroxy-L-proline:(acceptor) oxidoreductase, EC 1.5.-.-, 1.5.1.12, 1.5.99.8
   H(+) + FADH2 + 1-pyrroline-3-hydroxy-5-carboxylate <=> trans-4-hydroxy-L-proline zwitterion + FAD  (intracellular)
   Genes: proC
   KEGG R03295

8. N-acetyl-L-glutamate-5-semialdehyde:NADP+ 5-oxidoreductase (phosphrylating), EC 1.2.1.38
   H(+) + N-acetyl-L-gamma-glutamyl phosphate(3-) + NADPH <=> 2-acetamido-5-oxopentanoate + NADP(+) + phosphate  (intracellular)
   Genes: argC
   KEGG R03443

9. L-Proline:NADP+ 5-oxidoreductase, EC 1.5.1.2
   2 H(+) + (S)-1-pyrroline-5-carboxylate + NADPH <=> L-proline + NADP(+)  (intracellular)
   Genes: proC
   KEGG R01251

10. L-glutamate-5-semialdehyde:NADP+ 5-oxidoreductase (phosphorylating), EC 1.2.1.41
   H(+) + L-gamma-glutamyl phosphate(2-) + NADPH <=> L-glutamic 5-semialdehyde zwitterion + NADP(+) + phosphate  (intracellular)
   Genes: SALIVA_RS08650
   KEGG R03313

11. L-proline:(acceptor) oxidoreductase, EC 1.5.99.8
   H(+) + AH2 + (S)-1-pyrroline-5-carboxylate <=> L-proline + an oxidized electron acceptor  (intracellular)
   Genes: proC
   KEGG R01253

12. L-Glutamate:ammonia ligase (ADP-forming), EC 6.3.1.2
   H(+) + L-glutamine zwitterion + ADP + phosphate <=> NH4(+) + ATP + L-glutamate  (intracellular)
   Genes: glnA
   KEGG R00253

13. acetyl-CoA:L-glutamate N-acetyltransferase, EC 2.1.4.1, 2.3.1.1
   H(+) + CoA + N-acetyl-L-glutamate(2-) <=> acetyl-CoA(4-) + L-glutamate  (intracellular)
   Genes: argJ
   KEGG R00259

14. N2-Acetyl-L-ornithine:L-glutamate N-acetyltransferase, EC 2.3.1.35
   L-ornithinium(1+) + N-acetyl-L-glutamate(2-) <=> N(2)-acetyl-L-ornithine zwitterion + L-glutamate  (intracellular)
   Genes: argJ
   KEGG R02282

15. N2-Acetyl-L-ornithine amidohydrolase, EC 3.5.1.14, 3.5.1.16
   H2O + N(2)-acetyl-L-ornithine zwitterion <=> L-ornithinium(1+) + acetate  (intracellular)
   Genes: argJ
   KEGG R00669

16. Carbamoyl-phosphate:L-ornithine carbamoyltransferase, EC 2.1.3.3
   H(+) + L-citrulline zwitterion + phosphate <=> L-ornithinium(1+) + carbamoyl phosphate(2-)  (intracellular)
   Genes: argF
   KEGG R01398

17. ATP:L-glutamate 5-phosphotransferase, EC 2.7.2.11
   ATP + L-glutamate <=> L-gamma-glutamyl phosphate(2-) + ADP  (intracellular)
   Genes: proB
   KEGG R00239

18. L-Glutamine amidohydrolase, EC 1.4.1.13, 1.4.7.1, 3.5.1.2, 3.5.1.38, 4.3.3.6, 6.3.5.4, 6.3.5.5
   H2O + L-glutamine zwitterion <=> NH4(+) + L-glutamate  (intracellular)
   Genes: glnA
   KEGG R00256

19. 4-Guanidinobutanamide amidohydrolase, EC 3.5.1.4
   H2O + 4-guanidiniumylbutanamide(1+) <=> 4-guanidinobutanoic acid zwitterion + NH4(+)  (intracellular)
   Genes: SALIVA_RS05455
   KEGG R03180

20. 2-(Nomega-L-arginino)succinate arginine-lyase (fumarate-forming), EC 4.3.2.1
   L-argininium(1+) + fumarate(2-) <=> (N(omega)-L-arginino)succinate(1-)  (intracellular)
   Genes: argH
   KEGG R01086

21. L-Citrulline:L-aspartate ligase (AMP-forming), EC 6.3.4.5
   H(+) + diphosphate(3-) + AMP + (N(omega)-L-arginino)succinate(1-) <=> L-citrulline zwitterion + ATP + L-aspartate(1-)  (intracellular)
   Genes: SALIVA_RS09195
   KEGG R01954

22. ATP:N-acetyl-L-glutamate 5-phosphotransferase, EC 2.7.2.8
   ATP + N-acetyl-L-glutamate(2-) <=> N-acetyl-L-gamma-glutamyl phosphate(3-) + ADP  (intracellular)
   Genes: argB
   KEGG R02649